L-valine biosynthesis in an organism or community that the file does not name
Subsystem of output (mishakula-group/BioEMMA_article), a genome-scale metabolic model of an organism or community that the file does not name. It holds 21 reactions and 12 genes.

1. L-Leucine:2-oxoglutarate aminotransferase (rxn00806_c0), EC 2.6.1.42
   2-Oxoglutarate + L-Leucine ⇌ L-Glutamate + 4MOP  (cytosol)
   Genes: GJPNBCKF_03051

2. L-Valine:2-oxoglutarate aminotransferase (rxn00903_c0), EC 2.6.1.42
   2-Oxoglutarate + L-Valine ⇌ L-Glutamate + 3-Methyl-2-oxobutanoate  (cytosol)
   Genes: GJPNBCKF_03051

3. L-Isoleucine:2-oxoglutarate aminotransferase (rxn01575_c0), EC 2.6.1.42
   2-Oxoglutarate + L-Isoleucine ⇌ L-Glutamate + 3MOP  (cytosol)
   Genes: GJPNBCKF_03051

4. (R)-2,3-Dihydroxy-3-methylbutanoate:NADP+ oxidoreductase (isomerizing) (rxn15466_c0), EC 1.1.1.86, 1.1.1.89
   NADP + (2R)-2,3-dihydroxy-3-methylbutanoate ⇌ H+ + NADPH + (2S)-2-hydroxy-2-methyl-3-oxobutanoate  (cytosol)
   Genes: GJPNBCKF_03055

5. (S)-2-Acetolactate pyruvate-lyase (carboxylating) (rxn15491_c0), EC 2.2.1.6, 4.1.3.18
   TPP + (2S)-2-hydroxy-2-methyl-3-oxobutanoate ⇌ Pyruvate + 2-Hydroxyethyl-ThPP  (cytosol)
   Genes: (GJPNBCKF_00532 or GJPNBCKF_01575 or GJPNBCKF_02109 or GJPNBCKF_03822) and GJPNBCKF_01576

6. pyruvate:pyruvate acetaldehydetransferase (decarboxylating) (rxn00003_c0), EC 2.2.1.6, 4.1.3.18
   H+ + 2 Pyruvate → CO2 + ALCTT  (cytosol)
   Genes: (GJPNBCKF_00532 or GJPNBCKF_01575 or GJPNBCKF_02109 or GJPNBCKF_03822) and GJPNBCKF_01576

7. 2-Acetolactate pyruvate-lyase (carboxylating) (rxn02185_c0), EC 2.2.1.6, 4.1.3.18
   ALCTT + TPP ⇌ Pyruvate + 2-Hydroxyethyl-ThPP  (cytosol)
   Genes: (GJPNBCKF_00532 or GJPNBCKF_01575 or GJPNBCKF_02109 or GJPNBCKF_03822) and GJPNBCKF_01576

8. pyruvate:thiamin diphosphate acetaldehydetransferase (decarboxylating) (rxn00011_c0), EC 1.2.4.1
   H+ + Pyruvate + TPP → CO2 + 2-Hydroxyethyl-ThPP  (cytosol)
   Genes: (GJPNBCKF_00532 or GJPNBCKF_01575 or GJPNBCKF_02109 or GJPNBCKF_03822) and GJPNBCKF_01576 and GJPNBCKF_01609

9. (S)-2-Aceto-2-hydroxybutanoate pyruvate-lyase (carboxylating) (rxn03194_c0), EC 2.2.1.6, 4.1.3.18
   2-Hydroxyethyl-ThPP + 2-Oxobutyrate ⇌ TPP + 2-Aceto-2-hydroxybutanoate  (cytosol)
   Genes: (GJPNBCKF_00532 or GJPNBCKF_01575 or GJPNBCKF_02109 or GJPNBCKF_03822) and GJPNBCKF_01576

10. (S)-2-Aceto-2-hydroxybutanoate:NADP+ oxidoreductase (isomerizing) (rxn03436_c0), EC 1.1.1.86, 1.1.1.89
   2-Aceto-2-hydroxybutanoate ⇌ (R)-3-Hydroxy-3-methyl-2-oxopentanoate  (cytosol)
   Genes: GJPNBCKF_03055

11. (R)-2,3-Dihydroxy-3-methylpentanoate:NADP+ oxidoreductase (isomerizing) (rxn03435_c0), EC 1.1.1.86, 1.1.1.89
   NADP + 2,3-Dihydroxy-3-methylvalerate ⇌ H+ + NADPH + (R)-3-Hydroxy-3-methyl-2-oxopentanoate  (cytosol)
   Genes: GJPNBCKF_03055

12. ketol-acid reductoisomerase (2-Acetolactate) (rxn08764_c0), EC 1.1.1.86, 1.1.1.89
   H+ + NADPH + 2-Aceto-2-hydroxybutanoate ⇌ NADP + 2,3-Dihydroxy-3-methylvalerate  (cytosol)
   Genes: GJPNBCKF_03055

13. (R)-2,3-Dihydroxy-3-methylpentanoate hydro-lyase (rxn03437_c0), EC 4.2.1.9
   2,3-Dihydroxy-3-methylvalerate → H2O + 3MOP  (cytosol)
   Genes: GJPNBCKF_00138 or GJPNBCKF_02203 or GJPNBCKF_03052 or GJPNBCKF_04294

14. dihydroxy-acid dehydratase (2,3-dihydroxy-3-methylpentanoate) (rxn09889_c0), EC 4.2.1.9
   2,3-Dihydroxy-3-methylvalerate → H2O + (R)-2-Oxo-3-methylpentanoate  (cytosol)
   Genes: GJPNBCKF_00138 or GJPNBCKF_02203 or GJPNBCKF_03052 or GJPNBCKF_04294

15. pyruvate:2-oxobutanoate acetaldehydetransferase (decarboxylating) (rxn08043_c0), EC 2.2.1.6, 4.1.3.18
   H+ + Pyruvate + 2-Oxobutyrate → CO2 + 2-Aceto-2-hydroxybutanoate  (cytosol)
   Genes: (GJPNBCKF_00532 or GJPNBCKF_01575 or GJPNBCKF_02109 or GJPNBCKF_03822) and GJPNBCKF_01576

16. pyruvate:pyruvate acetaldehydetransferase (decarboxylating) (rxn15021_c0), EC 2.2.1.6, 4.1.3.18
   H+ + 2 Pyruvate → CO2 + (2S)-2-hydroxy-2-methyl-3-oxobutanoate  (cytosol)
   Genes: (GJPNBCKF_00532 or GJPNBCKF_01575 or GJPNBCKF_02109 or GJPNBCKF_03822) and GJPNBCKF_01576

17. (S)-2-Acetolactate methylmutase (rxn15511_c0), EC 1.1.1.86, 1.1.1.89
   (2S)-2-hydroxy-2-methyl-3-oxobutanoate ⇌ 2-Oxo-3-hydroxyisovalerate  (cytosol)
   Genes: GJPNBCKF_03055

18. (R)-2,3-Dihydroxy-3-methylbutanoate:NADP+ oxidoreductase (isomerizing) (rxn03068_c0), EC 1.1.1.86, 1.1.1.89
   NADP + 2,3-Dihydroxy-isovalerate ⇌ H+ + NADPH + 2-Oxo-3-hydroxyisovalerate  (cytosol)
   Genes: GJPNBCKF_03055

19. 2,3-Dihydroxy-3-methylbutanoate:NADP+ oxidoreductase (isomerizing) (rxn02186_c0), EC 1.1.1.86, 1.1.1.89
   H+ + ALCTT + NADPH → NADP + 2,3-Dihydroxy-isovalerate  (cytosol)
   Genes: GJPNBCKF_03055

20. 2,3-Dihydroxy-3-methylbutanoate hydro-lyase (rxn00898_c0), EC 4.2.1.9
   2,3-Dihydroxy-isovalerate → H2O + 3-Methyl-2-oxobutanoate  (cytosol)
   Genes: GJPNBCKF_00138 or GJPNBCKF_02203 or GJPNBCKF_03052 or GJPNBCKF_04294

21. (R)-2,3-Dihydroxy-3-methylbutanoate hydro-lyase (rxn15467_c0), EC 4.2.1.9
   (2R)-2,3-dihydroxy-3-methylbutanoate → H2O + 3-Methyl-2-oxobutanoate  (cytosol)
   Genes: GJPNBCKF_00138 or GJPNBCKF_02203 or GJPNBCKF_03052 or GJPNBCKF_04294

Genes: GJPNBCKF_00532, GJPNBCKF_01575, GJPNBCKF_02109, GJPNBCKF_03822, GJPNBCKF_01576, GJPNBCKF_01609, GJPNBCKF_03051, GJPNBCKF_00138, GJPNBCKF_02203, GJPNBCKF_03052, GJPNBCKF_04294, GJPNBCKF_03055